AGORA2 Streptococcus agalactiae GB00190: Heme synthesis
Organism: Streptococcus agalactiae GB00190
7 reactions and 1 gene.

1. Ferrochelatase, Cytosol (FCLTc)
   Fe2+ + Protoporphyrin => 2 H+ + Protoheme  (cytosol)
   MetaNetX MNXR70157

2. glutamate-1-semialdehyde aminotransferase (G1SAT), EC 5.4.3.8
   L-Glutamate 1-semialdehyde <=> 5-Amino-4-oxopentanoate  (cytosol)
   MetaNetX MNXR2422

3. Porphobilinogen Synthase (PPBNGS), EC 4.2.1.24
   2 5-Amino-4-oxopentanoate => 2 H2O + H+ + Porphobilinogen  (cytosol)
   Rhea 24067; KEGG R00036; MetaNetX MNXR103095

4. Hydroxymethylbilane Synthase (HMBS), EC 2.5.1.61, 4.3.1.8
   H2O + 4 Porphobilinogen => Hydroxymethylbilane + 4 Ammonium  (cytosol)
   Rhea 13188; KEGG R00084; MetaNetX MNXR100658

5. Uroporphyrinogen-Iii Synthase (UPP3S), EC 4.2.1.75
   Hydroxymethylbilane => H2O + Uroporphyrinogen III  (cytosol)
   KEGG R03165; MetaNetX MNXR105139

6. Uroporphyrinogen Decarboxylase (Uroporphyrinogen Iii) (UPPDC1), EC 4.1.1.37
   4 H+ + Uroporphyrinogen III => 4 CO2 + Coproporphyrinogen III  (cytosol)
   KEGG R03197; MetaNetX MNXR105140

7. Coproporphyrinogen Oxidase (O2 Required) (CPPPGO), EC 1.3.3.3
   Coproporphyrinogen III + 2 H+ + O2 => 2 CO2 + 2 H2O + Protoporphyrinogen IX  (cytosol)
   Genes: SAG0314_RS117815
   Rhea 18260; KEGG R03220; MetaNetX MNXR96880